Path2Models BMID000000142721: Nicotinate and nicotinamide metabolism
Organism: Burkholderia pseudomallei 1026b
15 reactions and 15 genes.
The model assigns no subsystems; reactions are grouped by the KEGG pathway of their KEGG reaction, so a group may be only a fragment of its pathway. Arrows are two-way because the pipeline did not curate directions.

reaction | equation | compartment | EC | gene rule | PMID
MNXR60407_i: L-aspartate:NADP+ oxidoreductase (deaminating) | H(+) + H(+) + Iminoaspartate + NADPH ⇌ L-aspartate(1-) + NADP(+) | intracellular | 1.4.1.21 | BP1026B_II0990 or BP1026B_I2626 | -
MNXR55081_i: L-aspartate:NAD+ oxidoreductase (deaminating) | H(+) + H(+) + NADH(2-) + Iminoaspartate ⇌ L-aspartate(1-) + NAD(+) | intracellular | 1.4.1.21 | BP1026B_II0990 or BP1026B_I2626 | -
MNXR55085_i: L-aspartate:oxygen oxidoreductase | H(+) + hydrogen peroxide + Iminoaspartate ⇌ dioxygen + L-aspartate(1-) | intracellular | 1.4.3.16 | BP1026B_I2626 or BP1026B_II0990 | -
MNXR33034_i: Deamido-NAD+:L-glutamine amido-ligase (AMP-forming) | H2O + ATP + deamido-NAD(2-) + L-glutamine zwitterion ⇌ H(+) + diphosphate(3-) + AMP + NAD(+) + L-glutamate | intracellular | 6.3.1.5, 6.3.5.1 | BP1026B_I2515 or BP1026B_II1574 | -
MNXR3769_i: deamido-NAD+:ammonia ligase (AMP-forming) | H(+) + diphosphate(3-) + AMP + NAD(+) ⇌ NH4(+) + ATP + deamido-NAD(2-) | intracellular | 6.3.1.5, 6.3.5.1 | BP1026B_II1574 or BP1026B_I2515 | -
MNXR3836_i: ATP:nicotinamide-nucleotide adenylyltransferase | H(+) + nicotinate beta-D-ribonucleotide + ATP ⇌ diphosphate(3-) + deamido-NAD(2-) | intracellular | 2.7.7.1, 2.7.7.18 | BP1026B_I2394 | -
MNXR55770_i: Nicotinate-nucleotide:pyrophosphate phosphoribosyltransferase (carboxylating) | 2 H(+) + 5-phosphoribosyl diphosphate + quinolinate(2-) ⇌ diphosphate(3-) + CO(2) + nicotinate beta-D-ribonucleotide | intracellular | 2.4.2.19 | BP1026B_I2627 | -
MNXR3870_i: Nicotinate D-ribonucleotide phosphohydrolase | nicotinate beta-D-ribonucleotide + H2O ⇌ beta-D-ribosylnicotinate + phosphate | intracellular | 3.1.3.5 | BP1026B_I1436 | -
MNXR55749_i: Nicotinate D-ribonucleotide:diphosphate phosphoribosyltransferase | H(+) + nicotinate + 5-phosphoribosyl diphosphate ⇌ diphosphate(3-) + nicotinate beta-D-ribonucleotide | intracellular | 2.4.2.11 | BP1026B_I0853 or BP1026B_I2804 | -
MNXR3827_i: ATP:nicotinamide-nucleotide adenylyltransferase | H(+) + ATP + beta-nicotinamide D-ribonucleotide ⇌ diphosphate(3-) + NAD(+) | intracellular | 2.7.7.1, 2.7.7.18 | BP1026B_I2394 | -
MNXR3759_i: ATP:NAD+ 2'-phosphotransferase | H(+) + NADP(+) + ADP ⇌ ATP + NAD(+) | intracellular | 2.7.1.23 | BP1026B_I0478 or BP1026B_I0423 or BP1026B_I0425 or BP1026B_I0426 | -
MNXR3771_i: NADPH:NAD+ oxidoreductase | NADPH + NAD(+) ⇌ NADH(2-) + NADP(+) | intracellular | 1.6.1.1, 1.6.1.2 | BP1026B_I0423 or BP1026B_I0425 or BP1026B_I0426 or BP1026B_I0478 | -
MNXR3835_i: Nicotinamide amidohydrolase | H2O + nicotinamide ⇌ NH4(+) + nicotinate | intracellular | 3.5.1.19 | BP1026B_I1360 | -
MNXR55871_i: glycerone phosphate:iminosuccinate alkyltransferase (cyclizing) | Iminoaspartate + glycerone phosphate ⇌ 2 H2O + quinolinate(2-) + phosphate | intracellular | 2.5.1.72 | BP1026B_I2628 | -
MNXR15016_i: Nicotinamide ribonucleotide phosphohydrolase | H2O + beta-nicotinamide D-ribonucleotide ⇌ beta-nicotinamide D-riboside + phosphate | intracellular | 3.1.3.5 | BP1026B_I1436 | -

Genes: BP1026B_II0990, BP1026B_I2626, BP1026B_I2628, BP1026B_I2627, BP1026B_I1436, BP1026B_I2394, BP1026B_I2515, BP1026B_II1574, BP1026B_I0853, BP1026B_I2804, BP1026B_I1360, BP1026B_I0478, BP1026B_I0423, BP1026B_I0425, BP1026B_I0426